model_ppu4 (SystemsBioinformatics/pub-data): Betalain biosynthesis
Organism: Pseudomonas putida KT2440
13 reactions and 1 gene.

reaction | equation | compartment | EC | gene rule | PMID
003948: R08837 (4,5-seco-Dopa<=>Betalamicacid+H2O) | 4,5-seco-Dopa <-> Betalamic acid + H2O | C 00001 | - | - | -
004101: R08818 (cyclo-Dopa-glucuronylglucoside+Betalamicacid<=>Amaranthin+H2O) | Betalamic acid + cyclo-Dopa-glucuronylglucoside <-> Amaranthin + H2O | C 00001 | - | - | -
004114: R08820 (cyclo-Dopa5-O-glucoside+Betalamicacid<=>Betanin+H2O) | cyclo-Dopa 5-O-glucoside + Betalamic acid <-> Betanin + H2O | C 00001 | - | - | -
004115: R08821 (2-Carboxy-2,3-dihydro-5,6-dihydroxyindole+Betalamicacid<=>Betanidin+H2O) | 2-Carboxy-2,3-dihydro-5,6-dihydroxyindole + Betalamic acid <-> Betanidin + H2O | C 00001 | - | - | -
004077: R08829 (Dopaxanthinquinone<=>Betanidin) | Dopaxanthin quinone <-> Betanidin | C 00001 | - | - | -
003944: R08835 (Dopamine+Betalamicacid<=>Miraxanthin-V+H2O) | Dopamine + Betalamic acid <-> Miraxanthin-V + H2O | C 00001 | - | - | -
004086: R08827 (3,4-Dihydroxy-L-phenylalanine+Betalamicacid<=>Dopaxanthin+H2O) | 3,4-Dihydroxy-L-phenylalanine + Betalamic acid <-> Dopaxanthin + H2O | C 00001 | - | - | -
004088: R08831 (3-Methoxytyramine+Betalamicacid<=>3-Methoxytyramine-betaxanthin+H2O) | 3-Methoxytyramine + Betalamic acid <-> 3-Methoxytyramine-betaxanthin + H2O | C 00001 | - | - | -
004082: R08825 (L-Tyrosine+Betalamicacid<=>PortulacaxanthinII+H2O) | L-Tyrosine + Betalamic acid <-> Portulacaxanthin II + H2O | C 00001 | - | - | -
004091: R08834 (2-Descarboxy-cyclo-dopa+Betalamicacid<=>2-Descarboxy-betanidin+H2O) | 2-Descarboxy-cyclo-dopa + Betalamic acid <-> 2-Descarboxy-betanidin + H2O | C 00001 | - | - | -
007775: R02962 (Dopaquinone<=>2-Carboxy-2,3-dihydro-5,6-dihydroxyindole) | Dopaquinone <-> 2-Carboxy-2,3-dihydro-5,6-dihydroxyindole | C 00001 | - | - | -
004090: R08833 (Dopaminequinone<=>2-Descarboxy-cyclo-dopa) | Dopamine quinone <-> 2-Descarboxy-cyclo-dopa | C 00001 | - | - | -
002532: R02080 (3,4-Dihydroxy-L-phenylalanine<=>Dopamine+CO2) | 3,4-Dihydroxy-L-phenylalanine <-> CO2 + Dopamine | C 00001 | - | PP_2552 | -